Fructose and mannose metabolism in Escherichia coli TX1999
Subsystem of AGORA2 Escherichia coli TX1999, a genome-scale metabolic model of Escherichia coli TX1999, version 2.01. It holds 19 reactions and 21 genes.

- D-Fructose 1-phosphate ⇌ Dihydroxyacetone phosphate + D-Glyceraldehyde in the cytosol. D-Fructose 1-Phosphate D-Glyceraldehyde-3-Phosphate-Lyase (EC 4.1.2.13), encoded by BC80_RS08480.
- L-Fuculose 1-phosphate ⇌ Dihydroxyacetone phosphate + (S)-lactaldehyde in the cytosol. L-fuculose 1-phosphate aldolase (EC 4.1.2.17), encoded by BC80_RS09080.
- L-Rhamnulose 1-phosphate ⇌ Dihydroxyacetone phosphate + (S)-lactaldehyde in the cytosol. Rhamnulose-1-phosphate aldolase (EC 4.1.2.19), encoded by BC80_RS03295.
- L-fucose ⇌ L-fuculose in the cytosol. L-fucose isomerase (EC 5.3.1.25), encoded by BC80_RS09070.
- ATP + L-fuculose → ADP + L-Fuculose 1-phosphate + H+ in the cytosol. L-fuculokinase (EC 2.7.1.51), encoded by BC80_RS09065.
- ATP + D-Mannose → ADP + H+ + D-Mannose 6-phosphate in the cytosol. Hexokinase (D-Mannose:ATP) (EC 2.7.1.1, 2.7.1.7), no gene assigned.
- D-Mannose 6-phosphate ⇌ D-Fructose 6-phosphate in the cytosol. Mannose-6-Phosphate Isomerase (EC 5.3.1.8), encoded by BC80_RS16200 or BC80_RS12735 or BC80_RS12830.
- D-Mannitol 1-phosphate + NAD+ ⇌ D-Fructose 6-phosphate + H+ + NADH in the cytosol. mannitol-1-phosphate 5-dehydrogenase (EC 1.1.1.17), encoded by BC80_RS05015.
- NAD+ + D-Sorbitol 6-phosphate ⇌ D-Fructose 6-phosphate + H+ + NADH in the cytosol. sorbitol-6-phosphate dehydrogenase (EC 1.1.1.140), encoded by BC80_RS09565 or BC80_RS02645.
- D-Mannose 1-phosphate ⇌ D-Mannose 6-phosphate in the cytosol. Phosphomannomutase (EC 5.4.2.8), encoded by BC80_RS12835 or BC80_RS12740.
- GDP + H+ + D-Mannose 1-phosphate → GDP-alpha-D-mannose(2-) + phosphate in the cytosol. Mannose-1-Phosphate Guanylyltransferase (GDP) (EC 2.7.7.22), encoded by BC80_RS12830 or BC80_RS12735.
- GDP-alpha-D-mannose(2-) → GDP-4-dehydro-6-deoxy-alpha-D-mannose(2-) + H2O in the cytosol. GDP-D-Mannose Dehydratase (EC 4.2.1.47), encoded by BC80_RS12715.
- GDP-4-dehydro-6-deoxy-alpha-D-mannose(2-) + H+ + NADPH → GDP-L-fucose(2-) + NADP+ in the cytosol. GDP-L-Fucose Synthase (EC 1.1.1.271), encoded by BC80_RS12720.
- H2O + mannotriose (beta-1,4) ⇌ D-Galactose + Melibiose in the cytosol. Alpha-galactosidase (EC 3.2.1.22), encoded by BC80_RS04270 or BC80_RS02135.
- L-Rhamnose ⇌ L-Rhamnulose in the cytosol. L-rhamnose isomerase (EC 5.3.1.14), encoded by BC80_RS03290.
- ATP + L-Rhamnulose → ADP + H+ + L-Rhamnulose 1-phosphate in the cytosol. rhamnulokinase (EC 2.7.1.5), encoded by BC80_RS03285.
- NADPH + L-Sorbose 1-phosphate ⇌ NADP+ + D-Sorbitol 6-phosphate in the cytosol. L-sorbose 1-phosphate reductase (EC 1.1.1.-), encoded by BC80_RS02670.
- D-glucose ⇌ D-Fructose in the cytosol. xylose isomerase (EC 5.3.1.5), encoded by BC80_RS05140.
- ATP + D-Fructose → ADP + D-Fructose 6-phosphate + H+ in the cytosol. Hexokinase (D-Fructose:ATP) (EC 2.7.1.1, 2.7.1.4), no gene assigned.

Genes: BC80_RS08480, BC80_RS09070, BC80_RS09065, BC80_RS09080, BC80_RS12720, BC80_RS12715, BC80_RS05015, BC80_RS12830, BC80_RS12735, BC80_RS16200, BC80_RS04270, BC80_RS02135, BC80_RS12835, BC80_RS12740, BC80_RS03290, BC80_RS03285, BC80_RS03295, BC80_RS09565, BC80_RS02645, BC80_RS02670, BC80_RS05140